Xylene degradation in Yersinia enterocolitica subsp palearctica YE P1
Subsystem of AGORA2 Yersinia enterocolitica subsp palearctica YE P1, a genome-scale metabolic model of Yersinia enterocolitica subsp palearctica YE P1, version 2.01. It holds 3 reactions and 2 genes.

1. 2-Methylbenzaldehyde: NADP+ Oxidoreductase (2MBALDOR)
   2-Methylbenzaldehyde + H2O + NADP+ <-> 2-Methylbenzoic acid + 2 H+ + NADPH  (cytosol)
   Genes: WP_005157070.1

2. 2-Hydroxy-6-oxo-7-methylocta-2,4-dienoate acylhydrolase (HMODAH)
   2-Hydroxy-6-oxo-7-methylocta-2,4-dienoate + H2O <-> H+ + Isobutyrate, 2-Methylpropanoate + 2-Oxopent-4-enoate  (cytosol)
   Genes: YEP1_RS13265

3. 2-hydroxymuconic semi-aldehyde (m-xylene) (HMSALD)
   Acetate + H+ + 2-Oxopent-4-enoate <-> 2-Hydroxy-6-oxo-hept-2,4-dienoate + H2O  (cytosol)
   Genes: YEP1_RS13265

Genes: WP_005157070.1, YEP1_RS13265